# Metabolic pathways - Trichophyton benhamiae (part 1 of 8)
KEGG pathway abe01100
Organism: Trichophyton benhamiae (Eukaryotes > Fungi > Ascomycetes > Eurotiomycetes)
Genes are placed on KEGG's reference pathway by orthology. The organism may not use every step.
Class: Pathway map

[Fatty acid biosynthesis, elongation (module M00083, complete in this genome)]
1. Acetyl-[acyl-carrier protein] + Malonyl-[acyl-carrier protein] <=> Acetoacetyl-[acp]. Acetyl-[acyl-carrier protein] + Malonyl-[acyl-carrier protein] <=> Acetoacetyl-[acp] + CO2 + Acyl-carrier protein (R04355, EC 2.3.1.179, 2.3.1.86). Catalysed by fatty acid synthase subunit alpha, fungi type: ARB_02757, ARB_06048; 3-oxoacyl-[acyl-carrier-protein] synthase II: ARB_03850.
2. Acetoacetyl-[acp] <=> (3R)-3-Hydroxybutanoyl-[acyl-carrier protein]. (3R)-3-Hydroxybutanoyl-[acyl-carrier protein] + NADP+ <=> Acetoacetyl-[acp] + NADPH + H+ (R04533, EC 1.1.1.100, 2.3.1.86). Catalysed by 3-oxoacyl-[acyl-carrier protein] reductase: ARB_02065, ARB_05487; fatty acid synthase subunit alpha, fungi type: ARB_02757, ARB_06048.
3. (3R)-3-Hydroxybutanoyl-[acyl-carrier protein] <=> But-2-enoyl-[acyl-carrier protein]. (3R)-3-Hydroxybutanoyl-[acyl-carrier protein] <=> But-2-enoyl-[acyl-carrier protein] + H2O (R04428, EC 2.3.1.86). Catalysed by fatty acid synthase subunit beta, fungi type: ARB_02752, ARB_06046.
4. But-2-enoyl-[acyl-carrier protein] <=> Butyryl-[acp]. Butyryl-[acp] + NADP+ <=> But-2-enoyl-[acyl-carrier protein] + NADPH + H+ (R04430, EC 2.3.1.86, 1.3.1.-). Catalysed by fatty acid synthase subunit beta, fungi type: ARB_02752, ARB_06046; mitochondrial enoyl-[acyl-carrier protein] reductase / trans-2-enoyl-CoA reductase: ARB_06054.
5. Butyryl-[acp] + Malonyl-[acyl-carrier protein] <=> 3-Oxohexanoyl-[acp]. Butyryl-[acp] + Malonyl-[acyl-carrier protein] <=> 3-Oxohexanoyl-[acp] + CO2 + Acyl-carrier protein (R04952, EC 2.3.1.179, 2.3.1.86). Catalysed by fatty acid synthase subunit alpha, fungi type: ARB_02757, ARB_06048; 3-oxoacyl-[acyl-carrier-protein] synthase II: ARB_03850.
6. 3-Oxohexanoyl-[acp] <=> (3R)-3-Hydroxyhexanoyl-[acyl-carrier protein]. (3R)-3-Hydroxyhexanoyl-[acyl-carrier protein] + NADP+ <=> 3-Oxohexanoyl-[acp] + NADPH + H+ (R04953, EC 1.1.1.100, 2.3.1.86). Catalysed by 3-oxoacyl-[acyl-carrier protein] reductase: ARB_02065, ARB_05487; fatty acid synthase subunit alpha, fungi type: ARB_02757, ARB_06048.
7. (3R)-3-Hydroxyhexanoyl-[acyl-carrier protein] <=> trans-Hex-2-enoyl-[acp]. (3R)-3-Hydroxyhexanoyl-[acyl-carrier protein] <=> trans-Hex-2-enoyl-[acp] + H2O (R04954, EC 2.3.1.86). Catalysed by fatty acid synthase subunit beta, fungi type: ARB_02752, ARB_06046.
8. trans-Hex-2-enoyl-[acp] <=> Hexanoyl-[acp]. Hexanoyl-[acp] + NADP+ <=> trans-Hex-2-enoyl-[acp] + NADPH + H+ (R04956, EC 2.3.1.86, 1.3.1.-). Catalysed by fatty acid synthase subunit beta, fungi type: ARB_02752, ARB_06046; mitochondrial enoyl-[acyl-carrier protein] reductase / trans-2-enoyl-CoA reductase: ARB_06054.
9. Hexanoyl-[acp] + Malonyl-[acyl-carrier protein] <=> 3-Oxooctanoyl-[acp]. Hexanoyl-[acp] + Malonyl-[acyl-carrier protein] <=> 3-Oxooctanoyl-[acp] + CO2 + Acyl-carrier protein (R04957, EC 2.3.1.179, 2.3.1.86). Catalysed by fatty acid synthase subunit alpha, fungi type: ARB_02757, ARB_06048; 3-oxoacyl-[acyl-carrier-protein] synthase II: ARB_03850.
10. 3-Oxooctanoyl-[acp] <=> (3R)-3-Hydroxyoctanoyl-[acyl-carrier protein]. (3R)-3-Hydroxyoctanoyl-[acyl-carrier protein] + NADP+ <=> 3-Oxooctanoyl-[acp] + NADPH + H+ (R04536, EC 1.1.1.100, 2.3.1.86). Catalysed by 3-oxoacyl-[acyl-carrier protein] reductase: ARB_02065, ARB_05487; fatty acid synthase subunit alpha, fungi type: ARB_02757, ARB_06048.
11. (3R)-3-Hydroxyoctanoyl-[acyl-carrier protein] <=> trans-Oct-2-enoyl-[acp]. (3R)-3-Hydroxyoctanoyl-[acyl-carrier protein] <=> trans-Oct-2-enoyl-[acp] + H2O (R04537, EC 2.3.1.86). Catalysed by fatty acid synthase subunit beta, fungi type: ARB_02752, ARB_06046.
12. trans-Oct-2-enoyl-[acp] <=> Octanoyl-[acp]. Octanoyl-[acp] + NADP+ <=> trans-Oct-2-enoyl-[acp] + NADPH + H+ (R04959, EC 2.3.1.86, 1.3.1.-). Catalysed by fatty acid synthase subunit beta, fungi type: ARB_02752, ARB_06046; mitochondrial enoyl-[acyl-carrier protein] reductase / trans-2-enoyl-CoA reductase: ARB_06054.
13. Octanoyl-[acp] + Malonyl-[acyl-carrier protein] <=> 3-Oxodecanoyl-[acp]. Octanoyl-[acp] + Malonyl-[acyl-carrier protein] <=> 3-Oxodecanoyl-[acp] + CO2 + Acyl-carrier protein (R04960, EC 2.3.1.179, 2.3.1.86). Catalysed by fatty acid synthase subunit alpha, fungi type: ARB_02757, ARB_06048; 3-oxoacyl-[acyl-carrier-protein] synthase II: ARB_03850.
14. 3-Oxodecanoyl-[acp] <=> (3R)-3-Hydroxydecanoyl-[acyl-carrier protein]. (3R)-3-Hydroxydecanoyl-[acyl-carrier protein] + NADP+ <=> 3-Oxodecanoyl-[acp] + NADPH (R04534, EC 1.1.1.100, 2.3.1.86). Catalysed by 3-oxoacyl-[acyl-carrier protein] reductase: ARB_02065, ARB_05487; fatty acid synthase subunit alpha, fungi type: ARB_02757, ARB_06048.
15. (3R)-3-Hydroxydecanoyl-[acyl-carrier protein] <=> trans-Dec-2-enoyl-[acp]. (3R)-3-Hydroxydecanoyl-[acyl-carrier protein] <=> trans-Dec-2-enoyl-[acp] + H2O (R04535, EC 2.3.1.86). Catalysed by fatty acid synthase subunit beta, fungi type: ARB_02752, ARB_06046.
16. trans-Dec-2-enoyl-[acp] <=> Decanoyl-[acp]. Decanoyl-[acp] + NADP+ <=> trans-Dec-2-enoyl-[acp] + NADPH + H+ (R04962, EC 2.3.1.86, 1.3.1.-). Catalysed by fatty acid synthase subunit beta, fungi type: ARB_02752, ARB_06046; mitochondrial enoyl-[acyl-carrier protein] reductase / trans-2-enoyl-CoA reductase: ARB_06054.
17. Decanoyl-[acp] + Malonyl-[acyl-carrier protein] <=> 3-Oxododecanoyl-[acp]. Decanoyl-[acp] + Malonyl-[acyl-carrier protein] <=> 3-Oxododecanoyl-[acp] + CO2 + Acyl-carrier protein (R04963, EC 2.3.1.179, 2.3.1.86). Catalysed by fatty acid synthase subunit alpha, fungi type: ARB_02757, ARB_06048; 3-oxoacyl-[acyl-carrier-protein] synthase II: ARB_03850.
18. 3-Oxododecanoyl-[acp] <=> (3R)-3-Hydroxydodecanoyl-[acyl-carrier protein]. (3R)-3-Hydroxydodecanoyl-[acyl-carrier protein] + NADP+ <=> 3-Oxododecanoyl-[acp] + NADPH + H+ (R04964, EC 1.1.1.100, 2.3.1.86). Catalysed by 3-oxoacyl-[acyl-carrier protein] reductase: ARB_02065, ARB_05487; fatty acid synthase subunit alpha, fungi type: ARB_02757, ARB_06048.
19. (3R)-3-Hydroxydodecanoyl-[acyl-carrier protein] <=> trans-Dodec-2-enoyl-[acp]. (3R)-3-Hydroxydodecanoyl-[acyl-carrier protein] <=> trans-Dodec-2-enoyl-[acp] + H2O (R04965, EC 2.3.1.86). Catalysed by fatty acid synthase subunit beta, fungi type: ARB_02752, ARB_06046.
20. trans-Dodec-2-enoyl-[acp] <=> Dodecanoyl-[acyl-carrier protein]. Dodecanoyl-[acyl-carrier protein] + NADP+ <=> trans-Dodec-2-enoyl-[acp] + NADPH + H+ (R04725, EC 2.3.1.86, 1.3.1.-). Catalysed by fatty acid synthase subunit beta, fungi type: ARB_02752, ARB_06046; mitochondrial enoyl-[acyl-carrier protein] reductase / trans-2-enoyl-CoA reductase: ARB_06054.
21. Dodecanoyl-[acyl-carrier protein] + Malonyl-[acyl-carrier protein] <=> 3-Oxotetradecanoyl-[acp]. Dodecanoyl-[acyl-carrier protein] + Malonyl-[acyl-carrier protein] <=> 3-Oxotetradecanoyl-[acp] + CO2 + Acyl-carrier protein (R04726, EC 2.3.1.179, 2.3.1.86). Catalysed by fatty acid synthase subunit alpha, fungi type: ARB_02757, ARB_06048; 3-oxoacyl-[acyl-carrier-protein] synthase II: ARB_03850.
22. 3-Oxotetradecanoyl-[acp] <=> (3R)-3-Hydroxytetradecanoyl-[acyl-carrier protein]. (3R)-3-Hydroxytetradecanoyl-[acyl-carrier protein] + NADP+ <=> 3-Oxotetradecanoyl-[acp] + NADPH + H+ (R04566, EC 1.1.1.100, 2.3.1.86). Catalysed by 3-oxoacyl-[acyl-carrier protein] reductase: ARB_02065, ARB_05487; fatty acid synthase subunit alpha, fungi type: ARB_02757, ARB_06048.
23. (3R)-3-Hydroxytetradecanoyl-[acyl-carrier protein] <=> trans-Tetradec-2-enoyl-[acp]. (3R)-3-Hydroxytetradecanoyl-[acyl-carrier protein] <=> trans-Tetradec-2-enoyl-[acp] + H2O (R04568, EC 2.3.1.86). Catalysed by fatty acid synthase subunit beta, fungi type: ARB_02752, ARB_06046.
24. trans-Tetradec-2-enoyl-[acp] <=> Tetradecanoyl-[acp]. Tetradecanoyl-[acp] + NADP+ <=> trans-Tetradec-2-enoyl-[acp] + NADPH + H+ (R04967, EC 2.3.1.86, 1.3.1.-). Catalysed by fatty acid synthase subunit beta, fungi type: ARB_02752, ARB_06046; mitochondrial enoyl-[acyl-carrier protein] reductase / trans-2-enoyl-CoA reductase: ARB_06054.
25. Tetradecanoyl-[acp] + Malonyl-[acyl-carrier protein] <=> 3-Oxohexadecanoyl-[acp]. Tetradecanoyl-[acp] + Malonyl-[acyl-carrier protein] <=> 3-Oxohexadecanoyl-[acp] + CO2 + Acyl-carrier protein (R04968, EC 2.3.1.179, 2.3.1.86). Catalysed by fatty acid synthase subunit alpha, fungi type: ARB_02757, ARB_06048; 3-oxoacyl-[acyl-carrier-protein] synthase II: ARB_03850.
26. 3-Oxohexadecanoyl-[acp] <=> (3R)-3-Hydroxypalmitoyl-[acyl-carrier protein]. (3R)-3-Hydroxypalmitoyl-[acyl-carrier protein] + NADP+ <=> 3-Oxohexadecanoyl-[acp] + NADPH + H+ (R04543, EC 1.1.1.100, 2.3.1.86). Catalysed by 3-oxoacyl-[acyl-carrier protein] reductase: ARB_02065, ARB_05487; fatty acid synthase subunit alpha, fungi type: ARB_02757, ARB_06048.
27. (3R)-3-Hydroxypalmitoyl-[acyl-carrier protein] <=> trans-Hexadec-2-enoyl-[acp]. (3R)-3-Hydroxypalmitoyl-[acyl-carrier protein] <=> trans-Hexadec-2-enoyl-[acp] + H2O (R04544, EC 2.3.1.86). Catalysed by fatty acid synthase subunit beta, fungi type: ARB_02752, ARB_06046.
28. trans-Hexadec-2-enoyl-[acp] <=> Hexadecanoyl-[acp]. Hexadecanoyl-[acp] + NADP+ <=> trans-Hexadec-2-enoyl-[acp] + NADPH + H+ (R04970, EC 2.3.1.86, 1.3.1.-). Catalysed by fatty acid synthase subunit beta, fungi type: ARB_02752, ARB_06046; mitochondrial enoyl-[acyl-carrier protein] reductase / trans-2-enoyl-CoA reductase: ARB_06054.

[N-glycan precursor biosynthesis (module M00055, complete in this genome)]
1. Dolichyl phosphate <=> N-Acetyl-D-glucosaminyldiphosphodolichol. UDP-N-acetyl-alpha-D-glucosamine + Dolichyl phosphate <=> UMP + N-Acetyl-D-glucosaminyldiphosphodolichol (R05969, EC 2.7.8.15). Catalysed by UDP-N-acetylglucosamine--dolichyl-phosphate N-acetylglucosaminephosphotransferase: ARB_01331.
2. N-Acetyl-D-glucosaminyldiphosphodolichol <=> N,N'-Chitobiosyldiphosphodolichol. UDP-N-acetyl-D-glucosamine + N-Acetyl-D-glucosaminyldiphosphodolichol <=> UDP + N,N'-Chitobiosyldiphosphodolichol (R05970, EC 2.4.1.141). Catalysed by beta-1,4-N-acetylglucosaminyltransferase: ARB_07797; beta-1,4-N-acetylglucosaminyltransferase: ARB_00179.
3. N,N'-Chitobiosyldiphosphodolichol <=> (GlcNAc)2 (Man)1 (PP-Dol)1. GDP-D-mannose + N,N'-Chitobiosyldiphosphodolichol <=> GDP + G00003 (R05972, EC 2.4.1.142). Catalysed by beta-1,4-mannosyltransferase: ARB_01551.
4. (GlcNAc)2 (Man)1 (PP-Dol)1 <=> (GlcNAc)2 (Man)2 (PP-Dol)1. GDP-D-mannose + G00003 <=> GDP + G00004 (R05973, EC 2.4.1.132). Catalysed by alpha-1,3/alpha-1,6-mannosyltransferase: ARB_02714.
5. (GlcNAc)2 (Man)2 (PP-Dol)1 <=> (GlcNAc)2 (Man)3 (PP-Dol)1. GDP-D-mannose + G00004 <=> GDP + G00005 (R06238, EC 2.4.1.257). Catalysed by alpha-1,3/alpha-1,6-mannosyltransferase: ARB_02714.
6. (GlcNAc)2 (Man)3 (PP-Dol)1 <=> (GlcNAc)2 (Man)4 (PP-Dol)1. G00005 + GDP-D-mannose <=> G10526 + GDP (R06127, EC 2.4.1.131). Catalysed by alpha-1,2-mannosyltransferase: ARB_00023.
7. (GlcNAc)2 (Man)4 (PP-Dol)1 <=> (GlcNAc)2 (Man)5 (PP-Dol)1. G10526 + GDP-D-mannose <=> G00006 + GDP (R06128, EC 2.4.1.131). Catalysed by alpha-1,2-mannosyltransferase: ARB_00023.
8. (GlcNAc)2 (Man)5 (PP-Dol)1 <=> (GlcNAc)2 (Man)6 (PP-Dol)1. Dolichyl phosphate D-mannose + G00006 <=> Dolichyl phosphate + G10595 (R06258, EC 2.4.1.258). Catalysed by alpha-1,3-mannosyltransferase: ARB_04378.
9. (GlcNAc)2 (Man)6 (PP-Dol)1 <=> (GlcNAc)2 (Man)7 (PP-Dol)1. Dolichyl phosphate D-mannose + G10595 <=> Dolichyl phosphate + G10596 (R06259, EC 2.4.1.259). Catalysed by alpha-1,2-mannosyltransferase: ARB_05187.
10. (GlcNAc)2 (Man)7 (PP-Dol)1 <=> (GlcNAc)2 (Man)8 (PP-Dol)1. Dolichyl phosphate D-mannose + G10596 <=> Dolichyl phosphate + G10597 (R06260, EC 2.4.1.260). Catalysed by alpha-1,6-mannosyltransferase: ARB_00142.
11. (GlcNAc)2 (Man)8 (PP-Dol)1 <=> (GlcNAc)2 (Man)9 (PP-Dol)1. Dolichyl phosphate D-mannose + G10597 <=> Dolichyl phosphate + G00007 (R06261, EC 2.4.1.261). Catalysed by alpha-1,2-mannosyltransferase: ARB_05187.
12. From the substrate of step 1: Dolichyl phosphate <=> Dolichyl beta-D-glucosyl phosphate. UDP-glucose + Dolichyl phosphate <=> UDP + Dolichyl beta-D-glucosyl phosphate (R01005, EC 2.4.1.117). Catalysed by dolichyl-phosphate beta-glucosyltransferase: ARB_07101.
13. Dolichyl beta-D-glucosyl phosphate + (GlcNAc)2 (Man)9 (PP-Dol)1 <=> (Glc)1 (GlcNAc)2 (Man)9 (PP-Dol)1. Dolichyl D-glucosyl phosphate + G00007 <=> Dolichyl phosphate + G10598 (R06262, EC 2.4.1.267). Catalysed by alpha-1,3-glucosyltransferase: ARB_06600.
14. (Glc)1 (GlcNAc)2 (Man)9 (PP-Dol)1 <=> (Glc)2 (GlcNAc)2 (Man)9 (PP-Dol)1. Dolichyl D-glucosyl phosphate + G10598 <=> Dolichyl phosphate + G10599 (R06263, EC 2.4.1.265). Catalysed by alpha-1,3-glucosyltransferase: ARB_03271.
15. (Glc)2 (GlcNAc)2 (Man)9 (PP-Dol)1 <=> (Glc)3 (GlcNAc)2 (Man)9 (PP-Dol)1. Dolichyl D-glucosyl phosphate + G10599 <=> Dolichyl phosphate + G00008 (R06264, EC 2.4.1.256). Catalysed by alpha-1,2-glucosyltransferase: ARB_01400.

[Pentose phosphate pathway (Pentose phosphate cycle) (module M00004, complete in this genome)]
1. beta-D-Glucose 6-phosphate <=> D-Glucono-1,5-lactone 6-phosphate. beta-D-Glucose 6-phosphate + NADP+ <=> D-Glucono-1,5-lactone 6-phosphate + NADPH + H+ (R02736, EC 1.1.1.363, 1.1.1.49). Catalysed by glucose-6-phosphate 1-dehydrogenase: ARB_03750. Alternatively: beta-D-Glucose 6-phosphate + NAD+ <=> D-Glucono-1,5-lactone 6-phosphate + NADH + H+ (R10907, EC 1.1.1.363). Catalysed by glucose-6-phosphate 1-dehydrogenase: ARB_03750.
2. D-Glucono-1,5-lactone 6-phosphate <=> 6-Phospho-D-gluconate. D-Glucono-1,5-lactone 6-phosphate + H2O <=> 6-Phospho-D-gluconate (R02035, EC 3.1.1.31). Catalysed by 6-phosphogluconolactonase: ARB_04581.
3. 6-Phospho-D-gluconate <=> D-Ribulose 5-phosphate. 6-Phospho-D-gluconate + NADP+ <=> D-Ribulose 5-phosphate + CO2 + NADPH + H+ (R01528, EC 1.1.1.44). Catalysed by 6-phosphogluconate dehydrogenase: ARB_00619, ARB_07911. Alternatively: 6-Phospho-D-gluconate + NAD+ <=> D-Ribulose 5-phosphate + CO2 + NADH + H+ (R10221, EC 1.1.1.343). Catalysed by 6-phosphogluconate dehydrogenase: ARB_00619, ARB_07911.
4. D-Ribulose 5-phosphate <=> D-Xylulose 5-phosphate (R01529, EC 5.1.3.1). Catalysed by ribulose-phosphate 3-epimerase: ARB_02377.
5. From the product of step 3: D-Ribulose 5-phosphate <=> D-Ribose 5-phosphate. D-Ribose 5-phosphate <=> D-Ribulose 5-phosphate (R01056, EC 5.3.1.6). Catalysed by ribose 5-phosphate isomerase A: ARB_02758; ribose 5-phosphate isomerase B: ARB_01424.
6. D-Ribose 5-phosphate + D-Xylulose 5-phosphate <=> Sedoheptulose 7-phosphate + D-Glyceraldehyde 3-phosphate. Sedoheptulose 7-phosphate + D-Glyceraldehyde 3-phosphate <=> D-Ribose 5-phosphate + D-Xylulose 5-phosphate (R01641, EC 2.2.1.1). Catalysed by transketolase: ARB_01764.
7. Sedoheptulose 7-phosphate + D-Glyceraldehyde 3-phosphate <=> D-Erythrose 4-phosphate + D-Fructose 6-phosphate (R08575, EC 2.2.1.2). Catalysed by transaldolase: ARB_00774.
8. D-Erythrose 4-phosphate + D-Xylulose 5-phosphate <=> D-Fructose 6-phosphate + D-Glyceraldehyde 3-phosphate. D-Fructose 6-phosphate + D-Glyceraldehyde 3-phosphate <=> D-Erythrose 4-phosphate + D-Xylulose 5-phosphate (R01067, EC 2.2.1.1). Catalysed by transketolase: ARB_01764.
9. D-Fructose 6-phosphate <=> alpha-D-Glucose 6-phosphate. alpha-D-Glucose 6-phosphate <=> D-Fructose 6-phosphate (R13199, EC 5.3.1.9). Catalysed by glucose-6-phosphate isomerase: ARB_05179.
10. alpha-D-Glucose 6-phosphate <=> beta-D-Glucose 6-phosphate (R02739, EC 5.1.3.15, 5.3.1.9). Catalysed by glucose-6-phosphate 1-epimerase: ARB_05914; glucose-6-phosphate isomerase: ARB_05179.

[Valine/isoleucine biosynthesis, pyruvate => valine / 2-oxobutanoate => isoleucine (module M00019, complete in this genome)]
1. Pyruvate <=> (S)-2-Acetolactate. (S)-2-Acetolactate + CO2 <=> 2 Pyruvate (R00226, EC 2.2.1.6). Catalysed by acetolactate synthase I/II/III large subunit: ARB_05474; acetolactate synthase I/III small subunit: ARB_01593.
2. (S)-2-Acetolactate <=> 3-Hydroxy-3-methyl-2-oxobutanoic acid (R05071, EC 1.1.1.86). Catalysed by ketol-acid reductoisomerase: ARB_00720.
3. 3-Hydroxy-3-methyl-2-oxobutanoic acid => (R)-2,3-Dihydroxy-3-methylbutanoate. (R)-2,3-Dihydroxy-3-methylbutanoate + NADP+ <=> 3-Hydroxy-3-methyl-2-oxobutanoic acid + NADPH + H+ (R04440, EC 1.1.1.86). Catalysed by ketol-acid reductoisomerase: ARB_00720.
Alternative to steps 2-3: (S)-2-Acetolactate => (R)-2,3-Dihydroxy-3-methylbutanoate. (R)-2,3-Dihydroxy-3-methylbutanoate + NADP+ <=> (S)-2-Acetolactate + NADPH + H+ (R04439, EC 1.1.1.86). Catalysed by ketol-acid reductoisomerase: ARB_00720.
4. (R)-2,3-Dihydroxy-3-methylbutanoate <=> 3-Methyl-2-oxobutanoic acid. (R)-2,3-Dihydroxy-3-methylbutanoate <=> 3-Methyl-2-oxobutanoic acid + H2O (R04441, EC 4.2.1.9). Catalysed by dihydroxy-acid dehydratase: ARB_00692, ARB_04472.
5. 3-Methyl-2-oxobutanoic acid <=> L-Valine. L-Valine + 2-Oxoglutarate <=> 3-Methyl-2-oxobutanoic acid + L-Glutamate (R01214, EC 2.6.1.42). Catalysed by branched-chain amino acid aminotransferase: ARB_01483, ARB_02672, ARB_02756.
6. New starting compound: 2-Oxobutanoate <=> (S)-2-Aceto-2-hydroxybutanoate. Pyruvate + 2-Oxobutanoate <=> (S)-2-Aceto-2-hydroxybutanoate + CO2 (R08648, EC 2.2.1.6). Catalysed by acetolactate synthase I/II/III large subunit: ARB_05474; acetolactate synthase I/III small subunit: ARB_01593.
7. (S)-2-Aceto-2-hydroxybutanoate <=> (R)-3-Hydroxy-3-methyl-2-oxopentanoate (R05069, EC 1.1.1.86). Catalysed by ketol-acid reductoisomerase: ARB_00720.
8. (R)-3-Hydroxy-3-methyl-2-oxopentanoate => (R)-2,3-Dihydroxy-3-methylpentanoate. (R)-2,3-Dihydroxy-3-methylpentanoate + NADP+ <=> (R)-3-Hydroxy-3-methyl-2-oxopentanoate + NADPH + H+ (R05068, EC 1.1.1.86). Catalysed by ketol-acid reductoisomerase: ARB_00720.
9. (R)-2,3-Dihydroxy-3-methylpentanoate <=> (S)-3-Methyl-2-oxopentanoic acid. (R)-2,3-Dihydroxy-3-methylpentanoate <=> (S)-3-Methyl-2-oxopentanoic acid + H2O (R05070, EC 4.2.1.9). Catalysed by dihydroxy-acid dehydratase: ARB_00692, ARB_04472.
10. (S)-3-Methyl-2-oxopentanoic acid <=> L-Isoleucine. L-Isoleucine + 2-Oxoglutarate <=> (S)-3-Methyl-2-oxopentanoic acid + L-Glutamate (R02199, EC 2.6.1.42). Catalysed by branched-chain amino acid aminotransferase: ARB_01483, ARB_02672, ARB_02756.

[Histidine biosynthesis, PRPP => histidine (module M00026, complete in this genome)]
1. 5-Phospho-alpha-D-ribose 1-diphosphate <=> 1-(5-Phospho-D-ribosyl)-ATP. 1-(5-Phospho-D-ribosyl)-ATP + Diphosphate <=> ATP + 5-Phospho-alpha-D-ribose 1-diphosphate (R01071, EC 2.4.2.17). Catalysed by ATP phosphoribosyltransferase: ARB_02430.
2. 1-(5-Phospho-D-ribosyl)-ATP <=> Phosphoribosyl-AMP. 1-(5-Phospho-D-ribosyl)-ATP + H2O <=> Phosphoribosyl-AMP + Diphosphate (R04035, EC 3.6.1.31). Catalysed by phosphoribosyl-ATP pyrophosphohydrolase / phosphoribosyl-AMP cyclohydrolase / histidinol dehydrogenase: ARB_00034.
3. Phosphoribosyl-AMP <=> 5-(5-Phospho-D-ribosylaminoformimino)-1-(5-phosphoribosyl)-imidazole-4-carboxamide. Phosphoribosyl-AMP + H2O <=> 5-(5-Phospho-D-ribosylaminoformimino)-1-(5-phosphoribosyl)-imidazole-4-carboxamide (R04037, EC 3.5.4.19). Catalysed by phosphoribosyl-ATP pyrophosphohydrolase / phosphoribosyl-AMP cyclohydrolase / histidinol dehydrogenase: ARB_00034.
4. 5-(5-Phospho-D-ribosylaminoformimino)-1-(5-phosphoribosyl)-imidazole-4-carboxamide <=> N-(5'-Phospho-D-1'-ribulosylformimino)-5-amino-1-(5''-phospho-D-ribosyl)-4-imidazolecarboxamide (R04640, EC 5.3.1.16). Catalysed by phosphoribosylformimino-5-aminoimidazole carboxamide ribotide isomerase: ARB_04078.
5. N-(5'-Phospho-D-1'-ribulosylformimino)-5-amino-1-(5''-phospho-D-ribosyl)-4-imidazolecarboxamide <=> D-erythro-1-(Imidazol-4-yl)glycerol 3-phosphate. N-(5'-Phospho-D-1'-ribulosylformimino)-5-amino-1-(5''-phospho-D-ribosyl)-4-imidazolecarboxamide + L-Glutamine <=> D-erythro-1-(Imidazol-4-yl)glycerol 3-phosphate + 1-(5'-Phosphoribosyl)-5-amino-4-imidazolecarboxamide + L-Glutamate (R04558, EC 4.3.2.10). Catalysed by imidazole glycerol-phosphate synthase: ARB_02630.
6. D-erythro-1-(Imidazol-4-yl)glycerol 3-phosphate <=> 3-(Imidazol-4-yl)-2-oxopropyl phosphate. D-erythro-1-(Imidazol-4-yl)glycerol 3-phosphate <=> 3-(Imidazol-4-yl)-2-oxopropyl phosphate + H2O (R03457, EC 4.2.1.19). Catalysed by imidazoleglycerol-phosphate dehydratase: ARB_04064.
7. 3-(Imidazol-4-yl)-2-oxopropyl phosphate <=> L-Histidinol phosphate. L-Histidinol phosphate + 2-Oxoglutarate <=> 3-(Imidazol-4-yl)-2-oxopropyl phosphate + L-Glutamate (R03243, EC 2.6.1.9). Catalysed by histidinol-phosphate aminotransferase: ARB_00076.
8. L-Histidinol phosphate <=> L-Histidinol. L-Histidinol phosphate + H2O <=> L-Histidinol + Orthophosphate (R03013, EC 3.1.3.15). Catalysed by histidinol-phosphatase (PHP family): ARB_03552.
9. L-Histidinol <=> L-Histidinal. L-Histidinol + NAD+ <=> L-Histidinal + NADH + H+ (R03012, EC 1.1.1.23). Catalysed by phosphoribosyl-ATP pyrophosphohydrolase / phosphoribosyl-AMP cyclohydrolase / histidinol dehydrogenase: ARB_00034.
10. L-Histidinal <=> L-Histidine. L-Histidinal + H2O + NAD+ <=> L-Histidine + NADH + H+ (R01163, EC 1.1.1.23). Catalysed by phosphoribosyl-ATP pyrophosphohydrolase / phosphoribosyl-AMP cyclohydrolase / histidinol dehydrogenase: ARB_00034.

[Lysine biosynthesis, AAA pathway, 2-oxoglutarate => 2-aminoadipate => lysine (module M00030, complete in this genome)]
1. 2-Oxoglutarate + Acetyl-CoA <=> (R)-2-Hydroxybutane-1,2,4-tricarboxylate. Acetyl-CoA + H2O + 2-Oxoglutarate <=> (R)-2-Hydroxybutane-1,2,4-tricarboxylate + CoA (R00271, EC 2.3.3.14). Catalysed by homocitrate synthase: ARB_01923.
2. (R)-2-Hydroxybutane-1,2,4-tricarboxylate <=> (Z)-But-1-ene-1,2,4-tricarboxylate. (R)-2-Hydroxybutane-1,2,4-tricarboxylate <=> (Z)-But-1-ene-1,2,4-tricarboxylate + H2O (R03444, EC 4.2.1.-). Catalysed by homoaconitase: ARB_00016.
3. (Z)-But-1-ene-1,2,4-tricarboxylate <=> Homoisocitrate. Homoisocitrate <=> (Z)-But-1-ene-1,2,4-tricarboxylate + H2O (R04371, EC 4.2.1.36). Catalysed by homoaconitate hydratase: ARB_04155.
4. Homoisocitrate <=> 2-Oxoadipate. Homoisocitrate + NAD+ <=> 2-Oxoadipate + CO2 + NADH + H+ (R01934, EC 1.1.1.87). Catalysed by homoisocitrate dehydrogenase: ARB_06194.
5. 2-Oxoadipate <=> L-2-Aminoadipate. L-2-Aminoadipate + 2-Oxoglutarate <=> 2-Oxoadipate + L-Glutamate (R01939, EC 2.6.1.39). Catalysed by aromatic amino acid aminotransferase I / 2-aminoadipate transaminase: ARB_01306.
6. L-2-Aminoadipate <=> L-2-Aminoadipate adenylate. L-2-Aminoadipate + ATP <=> L-2-Aminoadipate adenylate + Diphosphate (R03098, EC 1.2.1.95). Catalysed by L-2-aminoadipate reductase: ARB_02279.
7. L-2-Aminoadipate adenylate <=> alpha-Aminoadipoyl-S-acyl enzyme. L-2-Aminoadipate adenylate + Holo-Lys2 <=> alpha-Aminoadipoyl-S-acyl enzyme + AMP (R04863, EC 1.2.1.95). Catalysed by L-2-aminoadipate reductase: ARB_02279.
8. alpha-Aminoadipoyl-S-acyl enzyme <=> L-2-Aminoadipate 6-semialdehyde. alpha-Aminoadipoyl-S-acyl enzyme + NADPH + H+ <=> L-2-Aminoadipate 6-semialdehyde + Holo-Lys2 + NADP+ (R04390, EC 1.2.1.95). Catalysed by L-2-aminoadipate reductase: ARB_02279.
9. L-2-Aminoadipate 6-semialdehyde <=> N6-(L-1,3-Dicarboxypropyl)-L-lysine. N6-(L-1,3-Dicarboxypropyl)-L-lysine + NADP+ + H2O <=> L-Glutamate + L-2-Aminoadipate 6-semialdehyde + NADPH + H+ (R02315, EC 1.5.1.10). Catalysed by saccharopine dehydrogenase (NADP+, L-glutamate forming): ARB_02329.
10. N6-(L-1,3-Dicarboxypropyl)-L-lysine <=> L-Lysine. N6-(L-1,3-Dicarboxypropyl)-L-lysine + NAD+ + H2O <=> L-Lysine + 2-Oxoglutarate + NADH + H+ (R00715, EC 1.5.1.7). Catalysed by saccharopine dehydrogenase (NAD+, L-lysine forming): ARB_05726.

[De novo purine biosynthesis, PRPP + glutamine => IMP (module M00048, complete in this genome)]
1. 5-Phospho-alpha-D-ribose 1-diphosphate + L-Glutamine <=> 5-Phosphoribosylamine. 5-Phosphoribosylamine + Diphosphate + L-Glutamate <=> L-Glutamine + 5-Phospho-alpha-D-ribose 1-diphosphate + H2O (R01072, EC 2.4.2.14). Catalysed by amidophosphoribosyltransferase: ARB_07623.
2. 5-Phosphoribosylamine <=> 5'-Phosphoribosylglycinamide. ATP + 5-Phosphoribosylamine + Glycine <=> ADP + Orthophosphate + 5'-Phosphoribosylglycinamide (R04144, EC 6.3.4.13). Catalysed by phosphoribosylamine--glycine ligase / phosphoribosylformylglycinamidine cyclo-ligase: ARB_04090.
3. 5'-Phosphoribosylglycinamide <=> 5'-Phosphoribosyl-N-formylglycinamide. 10-Formyltetrahydrofolate + 5'-Phosphoribosylglycinamide <=> Tetrahydrofolate + 5'-Phosphoribosyl-N-formylglycinamide (R04325, EC 2.1.2.2). Catalysed by phosphoribosylglycinamide formyltransferase: ARB_04572.
4. 5'-Phosphoribosyl-N-formylglycinamide <=> 2-(Formamido)-N1-(5'-phosphoribosyl)acetamidine. ATP + 5'-Phosphoribosyl-N-formylglycinamide + L-Glutamine + H2O <=> ADP + Orthophosphate + 2-(Formamido)-N1-(5'-phosphoribosyl)acetamidine + L-Glutamate (R04463, EC 6.3.5.3). Catalysed by phosphoribosylformylglycinamidine synthase: ARB_02868.
5. 2-(Formamido)-N1-(5'-phosphoribosyl)acetamidine <=> Aminoimidazole ribotide. ATP + 2-(Formamido)-N1-(5'-phosphoribosyl)acetamidine <=> ADP + Orthophosphate + Aminoimidazole ribotide (R04208, EC 6.3.3.1). Catalysed by phosphoribosylamine--glycine ligase / phosphoribosylformylglycinamidine cyclo-ligase: ARB_04090.
6. Aminoimidazole ribotide <=> 5-Carboxyamino-1-(5-phospho-D-ribosyl)imidazole. Reaction R07404. No gene is listed for this step.
7. 5-Carboxyamino-1-(5-phospho-D-ribosyl)imidazole <=> 1-(5-Phospho-D-ribosyl)-5-amino-4-imidazolecarboxylate. Reaction R07405. No gene is listed for this step.
Alternative to steps 6-7: Aminoimidazole ribotide <=> 1-(5-Phospho-D-ribosyl)-5-amino-4-imidazolecarboxylate. 1-(5-Phospho-D-ribosyl)-5-amino-4-imidazolecarboxylate <=> Aminoimidazole ribotide + CO2 (R04209, EC 4.1.1.21). Catalysed by phosphoribosylaminoimidazole carboxylase: ARB_04901.
8. 1-(5-Phospho-D-ribosyl)-5-amino-4-imidazolecarboxylate <=> 1-(5'-Phosphoribosyl)-5-amino-4-(N-succinocarboxamide)-imidazole. ATP + 1-(5-Phospho-D-ribosyl)-5-amino-4-imidazolecarboxylate + L-Aspartate <=> ADP + Orthophosphate + 1-(5'-Phosphoribosyl)-5-amino-4-(N-succinocarboxamide)-imidazole (R04591, EC 6.3.2.6). Catalysed by phosphoribosylaminoimidazole-succinocarboxamide synthase: ARB_07311.
9. 1-(5'-Phosphoribosyl)-5-amino-4-(N-succinocarboxamide)-imidazole <=> 1-(5'-Phosphoribosyl)-5-amino-4-imidazolecarboxamide. 1-(5'-Phosphoribosyl)-5-amino-4-(N-succinocarboxamide)-imidazole <=> Fumarate + 1-(5'-Phosphoribosyl)-5-amino-4-imidazolecarboxamide (R04559, EC 4.3.2.2). Catalysed by adenylosuccinate lyase: ARB_03394.
10. 1-(5'-Phosphoribosyl)-5-amino-4-imidazolecarboxamide <=> 1-(5'-Phosphoribosyl)-5-formamido-4-imidazolecarboxamide. 10-Formyltetrahydrofolate + 1-(5'-Phosphoribosyl)-5-amino-4-imidazolecarboxamide <=> Tetrahydrofolate + 1-(5'-Phosphoribosyl)-5-formamido-4-imidazolecarboxamide (R04560, EC 2.1.2.3). Catalysed by phosphoribosylaminoimidazolecarboxamide formyltransferase / IMP cyclohydrolase: ARB_00121.
11. 1-(5'-Phosphoribosyl)-5-formamido-4-imidazolecarboxamide <=> IMP. IMP + H2O <=> 1-(5'-Phosphoribosyl)-5-formamido-4-imidazolecarboxamide (R01127, EC 3.5.4.10). Catalysed by phosphoribosylaminoimidazolecarboxamide formyltransferase / IMP cyclohydrolase: ARB_00121.

[Glycolysis (Embden-Meyerhof pathway), glucose => pyruvate (module M00001, complete in this genome)]
1. alpha-D-Glucose <=> alpha-D-Glucose 6-phosphate. ATP + alpha-D-Glucose <=> ADP + alpha-D-Glucose 6-phosphate (R01786, EC 2.7.1.1). Catalysed by hexokinase: ARB_01999, ARB_05065, ARB_05100.
2. alpha-D-Glucose 6-phosphate <=> D-Fructose 6-phosphate. Reaction R13199 (ARB_05179), as in step 9 of module M00004.
3. D-Fructose 6-phosphate <=> D-Fructose 1,6-bisphosphate. ATP + D-Fructose 6-phosphate <=> ADP + D-Fructose 1,6-bisphosphate (R00756, EC 2.7.1.11). Catalysed by 6-phosphofructokinase 1: ARB_05993.
4. D-Fructose 1,6-bisphosphate <=> Glycerone phosphate + D-Glyceraldehyde 3-phosphate (R01068, EC 4.1.2.13). Catalysed by fructose-bisphosphate aldolase, class II: ARB_02876, ARB_02934.
5. Glycerone phosphate <=> D-Glyceraldehyde 3-phosphate. D-Glyceraldehyde 3-phosphate <=> Glycerone phosphate (R01015, EC 5.3.1.1). Catalysed by triosephosphate isomerase (TIM): ARB_01423, ARB_03343.
6. D-Glyceraldehyde 3-phosphate <=> 3-Phospho-D-glyceroyl phosphate. D-Glyceraldehyde 3-phosphate + Orthophosphate + NAD+ <=> 3-Phospho-D-glyceroyl phosphate + NADH + H+ (R01061, EC 1.2.1.12). Catalysed by glyceraldehyde 3-phosphate dehydrogenase (phosphorylating): ARB_00831.
7. 3-Phospho-D-glyceroyl phosphate <=> 3-Phospho-D-glycerate. ATP + 3-Phospho-D-glycerate <=> ADP + 3-Phospho-D-glyceroyl phosphate (R01512, EC 2.7.2.3). Catalysed by phosphoglycerate kinase: ARB_03190.
8. 3-Phospho-D-glycerate <=> 2-Phospho-D-glycerate. 2-Phospho-D-glycerate <=> 3-Phospho-D-glycerate (R01518, EC 5.4.2.12). Catalysed by 2,3-bisphosphoglycerate-independent phosphoglycerate mutase: ARB_01167.
9. 2-Phospho-D-glycerate <=> Phosphoenolpyruvate. 2-Phospho-D-glycerate <=> Phosphoenolpyruvate + H2O (R00658, EC 4.2.1.11). Catalysed by enolase 1/2/3: ARB_01037.
10. Phosphoenolpyruvate <=> Pyruvate. ATP + Pyruvate <=> ADP + Phosphoenolpyruvate (R00200, EC 2.7.1.40). Catalysed by pyruvate kinase: ARB_06196.

[Methionine biosynthesis, aspartate => homoserine => methionine (module M00017, complete in this genome)]
1. L-Aspartate <=> 4-Phospho-L-aspartate. ATP + L-Aspartate <=> ADP + 4-Phospho-L-aspartate (R00480, EC 2.7.2.4). Catalysed by aspartate kinase: ARB_00882.
2. 4-Phospho-L-aspartate <=> L-Aspartate 4-semialdehyde. L-Aspartate 4-semialdehyde + Orthophosphate + NADP+ <=> 4-Phospho-L-aspartate + NADPH + H+ (R02291, EC 1.2.1.11). Catalysed by aspartate-semialdehyde dehydrogenase: ARB_04770.
3. L-Aspartate 4-semialdehyde <=> L-Homoserine. L-Homoserine + NAD+ <=> L-Aspartate 4-semialdehyde + NADH + H+ (R01773, EC 1.1.1.3). Catalysed by homoserine dehydrogenase: ARB_02893. Alternatively: L-Homoserine + NADP+ <=> L-Aspartate 4-semialdehyde + NADPH + H+ (R01775, EC 1.1.1.3). Catalysed by homoserine dehydrogenase: ARB_02893.
4. L-Homoserine <=> O-Succinyl-L-homoserine. Succinyl-CoA + L-Homoserine <=> CoA + O-Succinyl-L-homoserine (R01777, EC 2.3.1.46). Catalysed by homoserine O-acetyltransferase/O-succinyltransferase: ARB_03982.
5. O-Succinyl-L-homoserine <=> L-Cystathionine. O-Succinyl-L-homoserine + L-Cysteine <=> L-Cystathionine + Succinate (R03260, EC 2.5.1.48). Catalysed by cystathionine gamma-synthase: ARB_02562.
6. From the product of step 3: L-Homoserine <=> O-Phospho-L-homoserine. ATP + L-Homoserine <=> ADP + O-Phospho-L-homoserine (R01771, EC 2.7.1.39). Catalysed by homoserine kinase: ARB_01694.
7. O-Phospho-L-homoserine <=> L-Cystathionine. Reaction R13363. No gene is listed for this step.
8. L-Cystathionine <=> L-Homocysteine. L-Cystathionine + H2O <=> L-Homocysteine + Ammonia + Pyruvate (R01286, EC 4.4.1.13). Catalysed by cysteine-S-conjugate beta-lyase: ARB_03542.
9. L-Homocysteine <=> L-Methionine. 5-Methyltetrahydropteroyltri-L-glutamate + L-Homocysteine <=> Tetrahydropteroyltri-L-glutamate + L-Methionine (R04405, EC 2.1.1.14). Catalysed by 5-methyltetrahydropteroyltriglutamate--homocysteine methyltransferase: ARB_01575.

[Deoxyribonucleotide biosynthesis, ADP/GDP/CDP/UDP => dATP/dGTP/dCTP/dUTP (module M00053, complete in this genome)]
1. ADP <=> dADP. dADP + Thioredoxin disulfide + H2O <=> Thioredoxin + ADP (R02017, EC 1.17.4.1). Catalysed by ribonucleoside-diphosphate reductase subunit M1: ARB_02698; ribonucleoside-diphosphate reductase subunit M2: ARB_03411.
2. dADP <=> dATP. ATP + dADP <=> ADP + dATP (R01137, EC 2.7.4.6). Catalysed by nucleoside-diphosphate kinase: ARB_06844.
3. New starting compound: GDP <=> dGDP. dGDP + Thioredoxin disulfide + H2O <=> GDP + Thioredoxin (R02019, EC 1.17.4.1). Catalysed by ribonucleoside-diphosphate reductase subunit M1: ARB_02698; ribonucleoside-diphosphate reductase subunit M2: ARB_03411.
4. dGDP <=> dGTP. ATP + dGDP <=> ADP + dGTP (R01857, EC 2.7.4.6). Catalysed by nucleoside-diphosphate kinase: ARB_06844.
5. New starting compound: CDP <=> dCDP. dCDP + Thioredoxin disulfide + H2O <=> Thioredoxin + CDP (R02024, EC 1.17.4.1). Catalysed by ribonucleoside-diphosphate reductase subunit M1: ARB_02698; ribonucleoside-diphosphate reductase subunit M2: ARB_03411.
6. dCDP <=> dCTP. ATP + dCDP <=> ADP + dCTP (R02326, EC 2.7.4.6). Catalysed by nucleoside-diphosphate kinase: ARB_06844.
7. New starting compound: UDP <=> dUDP. dUDP + Thioredoxin disulfide + H2O <=> Thioredoxin + UDP (R02018, EC 1.17.4.1). Catalysed by ribonucleoside-diphosphate reductase subunit M1: ARB_02698; ribonucleoside-diphosphate reductase subunit M2: ARB_03411.
